Drug metabolism - cytochrome P450 in Moraxella catarrhalis RH4
Subsystem of 749219.3 (emmamglass/PATHGENN), a genome-scale metabolic model of Moraxella catarrhalis RH4. It holds 4 reactions and 6 genes.
The model file names no subsystems; reactions are grouped by the subsystem or pathway that their identifiers have in BiGG, VMH, KEGG or MetaCyc, so a group may be only a fragment of its pathway.
Identifiers like ptb:DER53_04130 are KEGG genes, often of other species, which seem to stand in for this genome's matching genes.

reaction | equation | compartment | EC | gene rule | PMID
rxn11834_c: 2-phenyl-1,3-propanediol monocarbamate:NAD+ oxidoreductase | 2-Phenyl-1,3-propanediol monocarbamate + NAD <-> 3-Carbamoyl-2-phenylpropionaldehyde + NADH + H+ | cytosol | 1.1.1.1 | ptb:DER53_04130 or mct:MCR_0444 or bmu:Bmul_5179 | -
rxn11838_c: 4-hydroxy-5-phenyltetrahydro-1,3-oxazin-2-one:NAD+ oxidoreductase | 4-Hydroxy-5-phenyltetrahydro-1,3-oxazin-2-one + NAD -> 5-Phenyl-1,3-oxazinane-2,4-dione + NADH + H+ | cytosol | 1.1.1.1 | ptb:DER53_04130 or mct:MCR_0444 or bmu:Bmul_5179 | -
rxn11809_c: alcophosphamide:NAD+ oxidoreductase | Aldophosphamide + NADH + H+ <-> Alcophosphamide + NAD | cytosol | 1.1.1.1 | ptb:DER53_04130 or mct:MCR_0444 or bmu:Bmul_5179 | -
rxn11808_c: 4-Glutathionyl Cyclophosphamide Hydrolase | GSH + Aldophosphamide <-> 4-Glutathionyl cyclophosphamide + H2O | cytosol | 2.5.1.18 | mpro:BJP34_23670 or hoh:Hoch_1299 or mct:MCR_1056 | -

Genes: ptb:DER53_04130, mct:MCR_0444, bmu:Bmul_5179, mpro:BJP34_23670, hoh:Hoch_1299, mct:MCR_1056